Organism: Spirosoma linguale DSM 74
Category: Metabolite Pathway / Metabolic
Propagated by homology from SMP0001000

## Summary
Histidine biosynthesis starts with a product of PRPP biosynthesis pathway, phosphoribosyl pyrophosphate which interacts with a hydrogen ion through an ATP phosphoribosyltransferase resulting in an pyrophosphate and a phosphoribosyl-ATP. The phosphoribosyl-ATP interacts with water through a phosphoribosyl-AMP cyclohydrolase / phosphoribosyl-ATP pyrophosphatase resulting in the release of pyrophosphate, hydrogen ion and a phosphoribosyl-AMP. The same enzyme proceeds to interact with phosphoribosyl-AMP and water resulting in a 1-(5'-Phosphoribosyl)-5-amino-4-imidazolecarboxamide. The product is then isomerized by a N-(5'-phospho-L-ribosyl-formimino)-5-amino-1-(5'-phosphoribosyl)-4-imidazolecarboxamide isomerase resulting in a PhosphoribosylformiminoAICAR-phosphate, which reacts with L-glutamine through an imidazole glycerol phosphate synthase resulting in a L-glutamic acid, hydrogen ion, 5-aminoimidazole-4-carboxamide and a D-erythro-imidazole-glycerol-phosphate. D-erythro-imidazole-glycerol-phosphate reacts with a imidazoleglycerol-phosphate dehydratase / histidinol-phosphatase, dehydrating the compound and resulting in a imidazole acetol-phosphate. Next, imidazole acetol-phosphate reacts with L-glutamic acid through a histidinol-phosphate aminotransferase, releasing oxoglutaric acid and L-histidinol-phosphate. The latter compound interacts with water and a imidazoleglycerol-phosphate dehydratase / histidinol-phosphatase resulting in L-histidinol and phosphate. L-histidinol interacts with a NAD-driven histidinol dehydrogenase resulting in a Histidinal. Histidinal in turn reacts with water in a NAD driven histidinal dehydrogenase resulting in L-Histidine. L-Histidine then represses ATP phosphoribosyltransferase, regulation its own biosynthesis.

Pathway: Secondary Metabolites: Histidine Biosynthesis (SMP0454266)